A KEGG organism pathway
Organism: Chlamydia trachomatis L2/434/Bu (Prokaryotes > Bacteria > Chlamydiota > Chlamydia)
The steps and any description are KEGG's general ones. This genome's genes are matched to them by orthology.

[Reaction sequence 1]
1. ADP => dADP. dADP + Thioredoxin disulfide + H2O <=> Thioredoxin + ADP (R02017, EC 1.17.4.1). Catalysed by ribonucleoside-diphosphate reductase alpha chain: nrdA (CTL0199); ribonucleoside-diphosphate reductase beta chain: nrdB (CTL0200).
2. dADP <=> dATP. ATP + dADP <=> ADP + dATP (R01137, EC 2.7.4.6). Catalysed by nucleoside-diphosphate kinase: ndk (CTL0762).
3. New starting compound: GDP => dGDP. dGDP + Thioredoxin disulfide + H2O <=> GDP + Thioredoxin (R02019, EC 1.17.4.1). Catalysed by ribonucleoside-diphosphate reductase alpha chain: nrdA; ribonucleoside-diphosphate reductase beta chain: nrdB.
4. dGDP <=> dGTP. ATP + dGDP <=> ADP + dGTP (R01857, EC 2.7.4.6). Catalysed by nucleoside-diphosphate kinase: ndk.
5. New starting compound: CDP => dCDP. dCDP + Thioredoxin disulfide + H2O <=> Thioredoxin + CDP (R02024, EC 1.17.4.1). Catalysed by ribonucleoside-diphosphate reductase alpha chain: nrdA; ribonucleoside-diphosphate reductase beta chain: nrdB.
6. dCDP <=> dCTP. ATP + dCDP <=> ADP + dCTP (R02326, EC 2.7.4.6). Catalysed by nucleoside-diphosphate kinase: ndk.
7. New starting compound: UDP <=> dUDP. dUDP + Thioredoxin disulfide + H2O <=> Thioredoxin + UDP (R02018, EC 1.17.4.1). Catalysed by ribonucleoside-diphosphate reductase alpha chain: nrdA; ribonucleoside-diphosphate reductase beta chain: nrdB.
8. dUDP <=> dUTP. ATP + dUDP <=> ADP + dUTP (R02331, EC 2.7.4.6). Catalysed by nucleoside-diphosphate kinase: ndk.

[Reaction sequence 2]
1. UMP <=> UDP. ATP + UMP <=> ADP + UDP (R00158, EC 2.7.4.22). Catalysed by uridylate kinase: pyrH (CTL0047).
2. UDP <=> UTP. ATP + UDP <=> ADP + UTP (R00156, EC 2.7.4.6). Catalysed by nucleoside-diphosphate kinase: ndk.
3. UTP => CTP. ATP + UTP + Ammonia <=> ADP + Orthophosphate + CTP (R00571, EC 6.3.4.2). Catalysed by CTP synthase: pyrG (CTL0435). Alternatively: ATP + UTP + L-Glutamine + H2O <=> ADP + Orthophosphate + CTP + L-Glutamate (R00573, EC 6.3.4.2). Catalysed by CTP synthase: pyrG.
4. CTP <=> CDP. ATP + CDP <=> ADP + CTP (R00570, EC 2.7.4.6). Catalysed by nucleoside-diphosphate kinase: ndk.

[Reaction sequence 3 (genes listed for only part of it)]
1. UDP <=> dUDP. Reaction R02018 (nrdA, nrdB), as in step 7 of reaction sequence 1.
2. dUDP <=> dUTP. Reaction R02331 (ndk), as in step 8 of reaction sequence 1.
3. dUTP => dUMP. dUTP + H2O <=> dUMP + Diphosphate (R02100, EC 3.6.1.23). Catalysed by dUTP diphosphatase: dut (CTL0544).
4. dUMP => dTMP. Reaction R02101 or R06613. No gene is listed for this step.
5. dTMP => dTDP. ATP + dTMP <=> ADP + dTDP (R02094, EC 2.7.4.9). Catalysed by dTMP kinase: tdk (CTL0440).
6. dTDP <=> dTTP. ATP + dTDP <=> ADP + dTTP (R02093, EC 2.7.4.6). Catalysed by nucleoside-diphosphate kinase: ndk.

[Reaction sequence 4 (genes listed for only part of it)]
1. AMP => IMP. Reaction R00181. No gene is listed for this step.
2. IMP => Inosine. IMP + H2O <=> Inosine + Orthophosphate (R01126, EC 3.1.3.5). Catalysed by 5'/3'-nucleotidase: surE (CTL0470).
3. From the substrate of step 1: AMP => Adenosine. AMP + H2O <=> Adenosine + Orthophosphate (R00183, EC 3.1.3.5). Catalysed by 5'/3'-nucleotidase: surE.
4. Adenosine => Inosine. Adenosine + H2O <=> Inosine + Ammonia (R01560, EC 3.5.4.4). Catalysed by purine-nucleoside/S-methyl-5'-thioadenosine phosphorylase / adenosine deaminase: CTL0312.
5. Inosine <=> Hypoxanthine. Inosine + Orthophosphate <=> Hypoxanthine + alpha-D-Ribose 1-phosphate (R01863, EC 2.4.2.1). Catalysed by purine-nucleoside/S-methyl-5'-thioadenosine phosphorylase / adenosine deaminase: CTL0312.
6. Hypoxanthine => Xanthine. Reaction R01768 or R01769. No gene is listed for this step.
7. Xanthine => Urate. Reaction R02103 or R02107. No gene is listed for this step.

[Reaction sequence 5 (genes listed for only part of it)]
1. IMP => N6-(1,2-Dicarboxyethyl)-AMP. Reaction R01135. No gene is listed for this step.
2. N6-(1,2-Dicarboxyethyl)-AMP => AMP. Reaction R01083. No gene is listed for this step.
3. AMP <=> ADP. ATP + AMP <=> 2 ADP (R00127, EC 2.7.4.3). Catalysed by adenylate kinase: adk (CTL0383).
4. ADP <=> ATP. ATP + NDP <=> ADP + Nucleoside triphosphate (R00331, EC 2.7.4.6). Catalysed by nucleoside-diphosphate kinase: ndk.

[Reaction sequence 6 (genes listed for only part of it)]
1. IMP => Xanthosine 5'-phosphate. Reaction R01130. No gene is listed for this step.
2. Xanthosine 5'-phosphate => GMP. Reaction R01230 or R01231. No gene is listed for this step.
3. GMP <=> GDP. ATP + GMP <=> ADP + GDP (R00332, EC 2.7.4.8). Catalysed by guanylate kinase: gmk (CTL0285).
4. GDP <=> GTP. ATP + GDP <=> ADP + GTP (R00330, EC 2.7.4.6). Catalysed by nucleoside-diphosphate kinase: ndk.

[Reaction sequence 7 (genes listed for only part of it)]
1. GMP => Guanosine. GMP + H2O <=> Guanosine + Orthophosphate (R01227, EC 3.1.3.5). Catalysed by 5'/3'-nucleotidase: surE.
2. Guanosine <=> Guanine. Guanosine + Orthophosphate <=> Guanine + alpha-D-Ribose 1-phosphate (R02147, EC 2.4.2.1). Catalysed by purine-nucleoside/S-methyl-5'-thioadenosine phosphorylase / adenosine deaminase: CTL0312.
3. Guanine => Xanthine. Reaction R01676. No gene is listed for this step.
4. Xanthine => Urate. Reaction R02103 or R02107. No gene is listed for this step.

[Further reactions]
AMP => Adenine. AMP + H2O <=> Adenine + D-Ribose 5-phosphate (R00182, EC 3.2.2.4). Catalysed by AMP nucleosidase: amn (CTL0120).
dGMP => Deoxyguanosine. dGMP + H2O <=> Deoxyguanosine + Orthophosphate (R01968, EC 3.1.3.5). Catalysed by 5'/3'-nucleotidase: surE.
dGMP <=> dGDP. ATP + dGMP <=> ADP + dGDP (R02090, EC 2.7.4.8). Catalysed by guanylate kinase: gmk.
UMP => Uridine. UMP + H2O <=> Uridine + Orthophosphate (R00963, EC 3.1.3.5). Catalysed by 5'/3'-nucleotidase: surE.
CMP => Cytidine. CMP + H2O <=> Cytidine + Orthophosphate (R00511, EC 3.1.3.5). Catalysed by 5'/3'-nucleotidase: surE.
CMP <=> CDP. ATP + CMP <=> ADP + CDP (R00512, EC 2.7.4.25). Catalysed by CMP/dCMP kinase: cmk (CTL0712).
dUMP => dUDP. ATP + dUMP <=> ADP + dUDP (R02098, EC 2.7.4.9). Catalysed by dTMP kinase: tdk.
dUMP => Deoxyuridine. dUMP + H2O <=> Deoxyuridine + Orthophosphate (R02102, EC 3.1.3.5). Catalysed by 5'/3'-nucleotidase: surE.
dCMP => Deoxycytidine. dCMP + H2O <=> Deoxycytidine + Orthophosphate (R01664, EC 3.1.3.5). Catalysed by 5'/3'-nucleotidase: surE.
dCMP <=> dCDP. ATP + dCMP <=> ADP + dCDP (R01665, EC 2.7.4.25). Catalysed by CMP/dCMP kinase: cmk.
dCTP => dUTP. dCTP + H2O <=> dUTP + Ammonia (R02325, EC 3.5.4.13). Catalysed by dCTP deaminase: dcd (CTL0294).
dTMP => Thymidine. dTMP + H2O <=> Thymidine + Orthophosphate (R01569, EC 3.1.3.5). Catalysed by 5'/3'-nucleotidase: surE.
dTTP => dTMP. dTTP + H2O <=> dTMP + Diphosphate (R11323, EC 3.6.1.-). Catalysed by nucleoside triphosphate pyrophosphatase: CTL0603.
Adenosine <=> Adenine. Adenosine + Orthophosphate <=> Adenine + alpha-D-Ribose 1-phosphate (R01561, EC 2.4.2.1). Catalysed by purine-nucleoside/S-methyl-5'-thioadenosine phosphorylase / adenosine deaminase: CTL0312.
Xanthosine 5'-phosphate => Xanthosine. Xanthosine 5'-phosphate + H2O <=> Xanthosine + Orthophosphate (R02719, EC 3.1.3.5). Catalysed by 5'/3'-nucleotidase: surE.
UTP => UMP. UTP + H2O <=> UMP + Diphosphate (R00662, EC 3.6.1.-). Catalysed by nucleoside triphosphate pyrophosphatase: CTL0603.
CTP => CMP. CTP + H2O <=> CMP + Diphosphate (R00515, EC 3.6.1.-). Catalysed by nucleoside triphosphate pyrophosphatase: CTL0603.
XTP => Xanthosine 5'-phosphate. XTP + H2O <=> Xanthosine 5'-phosphate + Diphosphate (R02720, EC 3.6.1.66). Catalysed by XTP/dITP diphosphohydrolase: CTL0869.
dIDP <=> dITP. ATP + dIDP <=> ADP + dITP (R03530, EC 2.7.4.6). Catalysed by nucleoside-diphosphate kinase: ndk.
dITP => 2'-Deoxyinosine 5'-phosphate. dITP + H2O <=> 2'-Deoxyinosine 5'-phosphate + Diphosphate (R03531, EC 3.6.1.66). Catalysed by XTP/dITP diphosphohydrolase: CTL0869.
2'-Deoxyinosine 5'-phosphate => Deoxyinosine. 2'-Deoxyinosine 5'-phosphate + H2O <=> Deoxyinosine + Orthophosphate (R12958, EC 3.1.3.5). Catalysed by 5'/3'-nucleotidase: surE.
IDP <=> ITP. ATP + IDP <=> ADP + ITP (R00722, EC 2.7.4.6). Catalysed by nucleoside-diphosphate kinase: ndk.
dAMP <=> dADP. ATP + dAMP <=> ADP + dADP (R01547, EC 2.7.4.3). Catalysed by adenylate kinase: adk.
dAMP => Deoxyadenosine. dAMP + H2O <=> Deoxyadenosine + Orthophosphate (R02088, EC 3.1.3.5). Catalysed by 5'/3'-nucleotidase: surE.

The pathway described above: Nucleotide metabolism - Chlamydia trachomatis L2/434/Bu
KEGG pathway ctb01232
Class: Pathway map

[Modules complete in this genome]
Pyrimidine ribonucleotide biosynthesis, UMP => UDP/UTP,CDP/CTP (M00052)
Deoxyribonucleotide biosynthesis, ADP/GDP/CDP/UDP => dATP/dGTP/dCTP/dUTP (M00053)
